One subsystem of AGORA2 Enterobacter lignolyticus G5, a genome-scale metabolic model of Enterobacter lignolyticus G5, version 2.01: 47 reactions and 26 genes.

1. D-alanine-polyphosphoribitol ligase
   45 D-alanine + 45 ATP + Prenol-45n teichoic acid → 45 AMP + 45 H2O + 45 Diphosphate + Prenol-45n teichoic acid-alanine substituted  (cytosol)
   Genes: unknown gene and AO703_RS17720 and AO703_RS17725 and AO703_RS17730
   MetaNetX MNXR28649

2. Teichoic acid D-alanine substituted export
   Peptidoglycan polymer (n-1 subunits) + Prenol-45n teichoic acid-alanine substituted ⇌ glycerol teichoic acid (n=45), linked, D-ala substituted + Undecaprenyl phosphate  (cytosol)
   Genes: unknown gene and AO703_RS13735
   MetaNetX MNXR28654

3. UDP-N-acetylglucosamine:undecaprenylphosphate N-acetylglucosamine -1-phosphate transferase, EC 2.7.8.33
   UDP-N-acetyl-alpha-D-glucosamine(2-) + Undecaprenyl phosphate → UMP + Undecaprenyl diphospho N-acetyl-glucosamine  (cytosol)
   Genes: AO703_RS00645
   MetaNetX MNXR81467

4. phospho-N-acetylmuramoyl-pentapeptide-transferase (gamma-glutamate), EC 2.7.8.13
   UDP-N-acetylmuramoyl-L-alanyl-gamma-D-glutamyl-L-lysyl-D-alanyl-D-alanine + Undecaprenyl phosphate → Undecaprenyl-diphospho-N-acetylmuramoyl-L-alanyl-gamma-D-glutamyl-L-lysyl-D-alanyl-D-alanine + UMP  (cytosol)
   Genes: AO703_RS03710
   MetaNetX MNXR55822

5. UDP-N-acetylglucosamine-N-acetylmuramyl-(pentapeptide)pyrophosphoryl-undecaprenol N-acetylglucosamine transferase, EC 2.4.1.227
   Undecaprenyl-diphospho-N-acetylmuramoyl-L-alanyl-gamma-D-glutamyl-L-lysyl-D-alanyl-D-alanine + UDP-N-acetyl-alpha-D-glucosamine(2-) → H+ + Undecaprenyl-diphospho-N-acetylmuramoyl-(N-acetylglucosamine)-L-alanyl-gamma-D-glutamyl-L-lysyl-D-alanyl-D-alanine + UDP  (cytosol)
   Genes: AO703_RS03725
   MetaNetX MNXR55984

6. glutamine synthetase (uaaGgla), EC 6.3.1.2
   ATP + Ammonium + Undecaprenyl-diphospho-N-acetylmuramoyl-(N-acetylglucosamine)-L-alanyl-gamma-D-glutamyl-L-lysyl-D-alanyl-D-alanine → ADP + H+ + phosphate + Undecaprenyl-diphospho-N-acetylmuramoyl-(N-acetylglucosamine)-L-alanyl-D-isoglutaminyl-L-lysyl-D-alanyl-D-alanine  (cytosol)
   Genes: AO703_RS21820
   MetaNetX MNXR83020

7. phospho-N-acetylmuramoyl-pentapeptide-transferase (meso-2,6-diaminopimelate), EC 2.7.8.13
   Undecaprenyl phosphate + UDP-N-acetylmuramoyl-L-alanyl-D-glutamyl-meso-2,6-diaminopimeloyl-D-alanyl-D-alanine → Undecaprenyl-diphospho-N-acetylmuramoyl-L-alanyl-D-glutamyl-meso-2,6-diaminopimeloyl-D-alanyl-D-alanine + UMP  (cytosol)
   Genes: AO703_RS03710
   MetaNetX MNXR4101

8. UDP-N-acetylglucosamine-N-acetylmuramyl-(pentapeptide)pyrophosphoryl-undecaprenol N-acetylglucosamine transferase, EC 2.4.1.227
   UDP-N-acetyl-alpha-D-glucosamine(2-) + Undecaprenyl-diphospho-N-acetylmuramoyl-L-alanyl-D-glutamyl-meso-2,6-diaminopimeloyl-D-alanyl-D-alanine → H+ + Undecaprenyl-diphospho-N-acetylmuramoyl-(N-acetylglucosamine)-L-ala-D-glu-meso-2,6-diaminopimeloyl-D-ala-D-ala + UDP  (cytosol)
   Genes: AO703_RS03725
   MetaNetX MNXR55985

9. glutamine synthetase (uaagmda), EC 6.3.1.2
   ATP + Ammonium + Undecaprenyl-diphospho-N-acetylmuramoyl-(N-acetylglucosamine)-L-ala-D-glu-meso-2,6-diaminopimeloyl-D-ala-D-ala → ADP + H+ + phosphate + Undecaprenyl-diphospho-N-acetylmuramoyl-(N-acetylglucosamine)-L-alanyl-D-glutaminyl-meso-2,6-diaminopimeloyl-D-alanyl-D-alanine  (cytosol)
   Genes: AO703_RS21820
   MetaNetX MNXR83021

10. Peptidoglycan subunit synthesis
   Peptidoglycan polymer (n-1 subunits) + H+ + Undecaprenyl-diphospho-N-acetylmuramoyl-(N-acetylglucosamine)-L-ala-D-glu-meso-2,6-diaminopimeloyl-D-ala-D-ala → Peptidoglycan polymer (n subunits) + CO2 + Undecaprenyl diphosphate  (cytosol)
   Genes: AO703_RS19780 or AO703_RS04015
   MetaNetX MNXR67415

11. undecaprenyl-diphosphatase, EC 3.6.1.27
   H2O + Undecaprenyl diphosphate → H+ + phosphate + Undecaprenyl phosphate  (cytosol)
   Genes: AO703_RS18100
   MetaNetX MNXR55989

12. Teichoic acid glucose substituted export
   Peptidoglycan polymer (n-1 subunits) + Prenol-45n teichoic acid-glucose substituted ⇌ glycerol teichoic acid (n=45), linked, glucose substituted + Undecaprenyl phosphate  (cytosol)
   Genes: AO703_RS13735 and unknown gene
   MetaNetX MNXR28653

13. Teichoic acid unsubstituted export
   Peptidoglycan polymer (n-1 subunits) + Prenol-45n teichoic acid ⇌ glycerol teichoic acid (n=45), linked, unsubstituted + Undecaprenyl phosphate  (cytosol)
   Genes: unknown gene and AO703_RS13735
   MetaNetX MNXR28652

14. Ethanolamine ammonia-lyase, EC 4.3.1.7
   Ethanolamine → Acetaldehyde + Ammonium  (cytosol)
   Genes: AO703_RS15320 or AO703_RS15315
   Rhea 15316; KEGG R00749; MetaNetX MNXR97968

15. glucosamine-1-phosphate N-acetyltransferase, EC 2.3.1.157
   Acetyl-CoA + D-Glucosamine 1-phosphate → N-Acetyl-D-glucosamine 1-phosphate + CoA + H+  (cytosol)
   Genes: AO703_RS21610 and AO703_RS21610
   MetaNetX MNXR2417

16. glutamine synthetase (uaaAgld), EC 6.3.1.2
   ATP + Ammonium + Undecaprenyl-diphospho-N-acetylmuramoyl-(N-acetylglucosamine)-L-alanyl-D-glutamyl-L-lysyl-D-alanyl-D-alanine → ADP + H+ + phosphate + Undecaprenyl-diphospho-N-acetylmuramoyl-(N-acetylglucosamine)-L-alanyl-D-glutaminyl-L-lysyl-D-alanyl-D-alanine  (cytosol)
   Genes: AO703_RS21820
   MetaNetX MNXR83019

17. Hexadecanoyl(palmitoyl)-glycerol-3-phosphate O-acyltransferase
   Glycerol 3-phosphate + fa6coa,Iso-C16:0 CoA Isohexadecanoyl-CoA ⇌ 1-hexadecanoyl-sn-glycerol 3-phosphate + CoA  (cytosol)
   Genes: AO703_RS01325 or (AO703_RS08705 and AO703_RS18110)
   MetaNetX MNXR80496

18. phosphoglucosamine mutase, EC 5.4.2.10
   D-Glucosamine 1-phosphate ⇌ D-Glucosamine 6-phosphate  (cytosol)
   Genes: AO703_RS18865
   MetaNetX MNXR4183

19. Stearoyl-glycerol-3-phosphate O-acyltransferase
   Glycerol 3-phosphate + Stearoyl-CoA (n-C18:0CoA) → 1-octadecanoyl-sn-glycerol 3-phosphate + CoA  (cytosol)
   Genes: AO703_RS01325 or (AO703_RS18110 and AO703_RS08705)
   MetaNetX MNXR92341

20. Tetradecanoyl-CoA(myristoyl)-glycerol-3-phosphate O-acyltransferase
   Glycerol 3-phosphate + Tetradecanoyl-CoA (n-C14:0CoA) ⇌ 1-tetradecanoyl-sn-glycerol 3-phosphate + CoA  (cytosol)
   Genes: AO703_RS01325 or (AO703_RS18110 and AO703_RS08705)
   MetaNetX MNXR28660

21. dTDP-4-amino-4,6-dideoxy-D-glucose transaminase, EC 2.6.1.59
   dTDP-4-dehydro-6-deoxy-alpha-D-glucose(2-) + L-glutamate → 2-Oxoglutarate + dTDP-4-amino-4,6-dideoxy-D-galactose  (cytosol)
   Genes: AO703_RS00670
   MetaNetX MNXR76035

22. dTDP-4-amino-4,6-dideoxy-D-glucose acetyltransferase, EC 2.3.1.210
   Acetyl-CoA + dTDP-4-amino-4,6-dideoxy-D-galactose → CoA + dTDP-4-acetamido-4,6-dideoxy-D-galactose + H+  (cytosol)
   Genes: AO703_RS00665
   MetaNetX MNXR94268

23. DTDP-4-Dehydrorhamnose 3, 5-Epimerase, EC 5.1.3.13
   dTDP-4-dehydro-6-deoxy-alpha-D-glucose(2-) → dTDP-4-dehydro-6-deoxy-L-mannose(2-)  (cytosol)
   Genes: AO703_RS13745
   MetaNetX MNXR74752

24. Myristoyl-lipoteichoic acid synthesis n=24 unlinked D-alanine substituted
   24 D-alanine + 24 ATP + Myristoyllipoteichoic acid (n=24), linked, unsubstituted → 24 AMP + 24 H2O + Myristoyllipoteichoic acid (n=24), linked, D-alanine substituted + 24 Diphosphate  (cytosol)
   Genes: AO703_RS17720
   MetaNetX MNXR94336

25. Palmitoyl-lipoteichoic acid synthesis n=24 unlinked D-alanine substituted
   24 D-alanine + 24 ATP + Palmitoyllipoteichoic acid (n=24), linked, unsubstituted → 24 AMP + 24 H2O + Palmitoyllipoteichoic acid (n=24), linked, D-alanine substituted + 24 Diphosphate  (cytosol)
   Genes: AO703_RS17720
   MetaNetX MNXR28773

26. Stearoyl-lipoteichoic acid synthesis n=24 unlinked D-alanine substituted
   24 D-alanine + 24 ATP + Stearoyllipoteichoic acid (n=24), linked, unsubstituted → 24 AMP + 24 H2O + 24 Diphosphate + Stearoyllipoteichoic acid (n=24), linked, D-alanine substituted  (cytosol)
   Genes: AO703_RS17720
   MetaNetX MNXR28775

27. Anteisopentadecanoyl-lipoteichoic acid synthesis n=24 unlinked D-alanine substituted
   Anteisopentadecanoyllipoteichoic acid (n=24), linked, unsubstituted + 24 D-alanine + 24 ATP → Anteisopentadecanoyllipoteichoic acid (n=24), linked, D-alanine substituted + 24 AMP + 24 H2O + 24 Diphosphate  (cytosol)
   Genes: AO703_RS17720
   MetaNetX MNXR80543

28. Anteisoheptadecanoyl-lipoteichoic acid synthesis n=24 unlinked D-alanine substituted
   Anteisoheptadecanoyllipoteichoic acid (n=24), linked, unsubstituted + 24 D-alanine + 24 ATP → Anteisoheptadecanoyllipoteichoic acid (n=24), linked, D-alanine substituted + 24 AMP + 24 H2O + 24 Diphosphate  (cytosol)
   Genes: AO703_RS17720
   MetaNetX MNXR28777

29. Isotetradecanoyl-lipoteichoic acid synthesis n=24 unlinked D-alanine substituted
   24 D-alanine + 24 ATP + Isotetradecanoyllipoteichoic acid (n=24), linked, unsubstituted → 24 AMP + 24 H2O + Isotetradecanoyllipoteichoic acid (n=24), linked, D-alanine substituted + 24 Diphosphate  (cytosol)
   Genes: AO703_RS17720
   MetaNetX MNXR28778

30. Isopentadecanoyl-lipoteichoic acid synthesis n=24 unlinked D-alanine substituted
   24 D-alanine + 24 ATP + Isopentadecanoyllipoteichoic acid (n=24), linked, unsubstituted → 24 AMP + 24 H2O + Isopentadecanoyllipoteichoic acid (n=24), linked, D-alanine substituted + 24 Diphosphate  (cytosol)
   Genes: AO703_RS17720
   MetaNetX MNXR28779

31. Isohexadecanoyl-lipoteichoic acid synthesis n=24 unlinked D-alanine substituted
   24 D-alanine + 24 ATP + Isohexadecanoyllipoteichoic acid (n=24), linked, unsubstituted → 24 AMP + 24 H2O + Isohexadecanoyllipoteichoic acid (n=24), linked, D-alanine substituted + 24 Diphosphate  (cytosol)
   Genes: AO703_RS17720
   MetaNetX MNXR28781

32. Isoheptadecanoyl-lipoteichoic acid synthesis n=24 unlinked D-alanine substituted
   24 D-alanine + 24 ATP + Isoheptadecanoyllipoteichoic acid (n=24), linked, unsubstituted → 24 AMP + 24 H2O + Isoheptadecanoyllipoteichoic acid (n=24), linked, D-alanine substituted + 24 Diphosphate  (cytosol)
   Genes: AO703_RS17720
   MetaNetX MNXR28776

33. myristoyl-lipoteichoic acid synthesis (n=24), linked, N-acetylglucosamine substituted, EC 2.7.8.-
   Myristoyllipoteichoic acid (n=24), linked, unsubstituted + 24 UDP-N-acetyl-alpha-D-glucosamine(2-) ⇌ 24 H+ + Myristoyllipoteichoic acid (n=24), linked, N-acetyl-D-glucosamine + 24 UDP  (cytosol)
   Genes: AO703_RS00645
   MetaNetX MNXR67455

34. palmitoyl-lipoteichoic acid synthesis (n=24), linked, N-acetylglucosamine substituted, EC 2.7.8.-
   Palmitoyllipoteichoic acid (n=24), linked, unsubstituted + 24 UDP-N-acetyl-alpha-D-glucosamine(2-) ⇌ 24 H+ + Palmitoyllipoteichoic acid (n=24), linked, N-acetyl-D-glucosamine + 24 UDP  (cytosol)
   Genes: AO703_RS00645
   MetaNetX MNXR67454

35. stearoyl-lipoteichoic acid synthesis (n=24), linked, N-acetylglucosamine substituted, EC 2.7.8.-
   Stearoyllipoteichoic acid (n=24), linked, unsubstituted + 24 UDP-N-acetyl-alpha-D-glucosamine(2-) ⇌ 24 H+ + Stearoyllipoteichoic acid (n=24), linked, N-acetyl-D-glucosamine + 24 UDP  (cytosol)
   Genes: AO703_RS00645
   MetaNetX MNXR67456

36. anteisopentadecanoyl-lipoteichoic acid synthesis (n=24), linked, N-acetylglucosamine substituted, EC 2.7.8.-
   Anteisopentadecanoyllipoteichoic acid (n=24), linked, unsubstituted + 24 UDP-N-acetyl-alpha-D-glucosamine(2-) ⇌ Anteisopentadecanoyllipoteichoic acid (n=24), linked, N-acetyl-D-glucosamine + 24 H+ + 24 UDP  (cytosol)
   Genes: AO703_RS00645
   MetaNetX MNXR67461

37. anteisoheptadecanoyl-lipoteichoic acid synthesis (n=24), linked, N-acetylglucosamine substituted, EC 2.7.8.-
   Anteisoheptadecanoyllipoteichoic acid (n=24), linked, unsubstituted + 24 UDP-N-acetyl-alpha-D-glucosamine(2-) ⇌ Anteisoheptadecanoyllipoteichoic acid (n=24), linked, N-acetyl-D-glucosamine + 24 H+ + 24 UDP  (cytosol)
   Genes: AO703_RS00645
   MetaNetX MNXR67458

38. isotetradecanoyl-lipoteichoic acid synthesis (n=24), linked, N-acetylglucosamine substituted, EC 2.7.8.-
   Isotetradecanoyllipoteichoic acid (n=24), linked, unsubstituted + 24 UDP-N-acetyl-alpha-D-glucosamine(2-) ⇌ 24 H+ + Isotetradecanoyllipoteichoic acid (n=24), linked, N-acetyl-D-glucosamine + 24 UDP  (cytosol)
   Genes: AO703_RS00645
   MetaNetX MNXR67459

39. isopentadecanoyl-lipoteichoic acid synthesis (n=24), linked, N-acetylglucosamine substituted, EC 2.7.8.-
   Isopentadecanoyllipoteichoic acid (n=24), linked, unsubstituted + 24 UDP-N-acetyl-alpha-D-glucosamine(2-) ⇌ 24 H+ + Isopentadecanoyllipoteichoic acid (n=24), linked, N-acetyl-D-glucosamine + 24 UDP  (cytosol)
   Genes: AO703_RS00645
   MetaNetX MNXR67460

40. isohexadecanoyl-lipoteichoic acid synthesis (n=24), linked, N-acetylglucosamine substituted, EC 2.7.8.-
   Isohexadecanoyllipoteichoic acid (n=24), linked, unsubstituted + 24 UDP-N-acetyl-alpha-D-glucosamine(2-) ⇌ 24 H+ + Isohexadecanoyllipoteichoic acid (n=24), linked, N-acetyl-D-glucosamine + 24 UDP  (cytosol)
   Genes: AO703_RS00645
   MetaNetX MNXR67462

41. isoheptadecanoyl-lipoteichoic acid synthesis (n=24), linked, N-acetylglucosamine substituted, EC 2.7.8.-
   Isoheptadecanoyllipoteichoic acid (n=24), linked, unsubstituted + 24 UDP-N-acetyl-alpha-D-glucosamine(2-) ⇌ 24 H+ + Isoheptadecanoyllipoteichoic acid (n=24), linked, N-acetyl-D-glucosamine + 24 UDP  (cytosol)
   Genes: AO703_RS00645
   MetaNetX MNXR67457

42. UDP-N-acetylenolpyruvoylglucosamine reductase, EC 1.1.1.158
   H+ + NADPH + UDP-N-acetyl-3-O-(1-carboxyvinyl)-D-glucosamine → NADP+ + UDP-N-acetylmuramate  (cytosol)
   Genes: AO703_RS00980
   MetaNetX MNXR55988

43. UDP-N-acetylmuramoyl-L-alanine synthetase, EC 6.3.2.8
   L-alanine + ATP + UDP-N-acetylmuramate → ADP + H+ + phosphate + UDP-N-acetylmuramoyl-L-alanine  (cytosol)
   Genes: AO703_RS03730
   MetaNetX MNXR55986

44. UDP-N-acetylmuramoyl-L-alanyl-D-glutamate synthetase, EC 6.3.2.9
   ATP + D-Glutamate + UDP-N-acetylmuramoyl-L-alanine → ADP + H+ + phosphate + UDP-N-acetylmuramoyl-L-alanyl-D-glutamate  (cytosol)
   Genes: AO703_RS03715
   MetaNetX MNXR5205

45. UDP-N-acetylmuramoyl-L-alanyl-D-glutamyl-meso-2,6-diaminopimelate synthetase, EC 6.3.2.13
   meso-2,6-Diaminoheptanedioate + ATP + UDP-N-acetylmuramoyl-L-alanyl-D-glutamate → ADP + H+ + phosphate + UDP-N-acetylmuramoyl-L-alanyl-D-gamma-glutamyl-meso-2,6-diaminopimelate  (cytosol)
   Genes: AO703_RS03700
   MetaNetX MNXR5186

46. UDP-N-acetylmuramoyl-L-alanyl-D-glutamyl-meso-2,6-diaminopimeloyl-D-alanyl-D-alanine synthetase, EC 6.3.2.15
   D-Alanyl-D-alanine + ATP + UDP-N-acetylmuramoyl-L-alanyl-D-gamma-glutamyl-meso-2,6-diaminopimelate → ADP + H+ + phosphate + UDP-N-acetylmuramoyl-L-alanyl-D-glutamyl-meso-2,6-diaminopimeloyl-D-alanyl-D-alanine  (cytosol)
   MetaNetX MNXR5251

47. Undecaprenyl diphosphate synthase, EC 2.5.1.31
   Farnesyl diphosphate + 8 Isopentenyl diphosphate → 8 Diphosphate + Undecaprenyl diphosphate  (cytosol)
   Genes: AO703_RS04125
   MetaNetX MNXR55990

Subsystem: Cell wall biosynthesis